76859.52 (emmamglass/PATHGENN), a genome-scale metabolic model of Fusobacterium animalis: subsystems with one or two reactions
The model file names no subsystems; reactions are grouped by the subsystem or pathway that their identifiers have in BiGG, VMH, KEGG or MetaCyc, so a group may be only a fragment of its pathway.
The model names genes by KEGG entries, such as aza:AZKH_0511. These are probably homologs, not this organism's own genes.

- H2CO3 + H+ <-> H2O + CO2 in the cytosol. Carbonic acid hydro-lyase (EC 4.2.1.1), encoded by aza:AZKH_0511.
Subsystem: cyanate degradation

- L-Alanine <-> D-Alanine in the cytosol. ALAR (EC 5.1.1.1), encoded by fne:FSDG_01050 or fus:HMPREF0409_01576.
- ATP + 2 D-Alanine -> ADP + Phosphate + H+ + Ala-Ala in the cytosol. ALAALAr (EC 6.3.2.4), encoded by fnc:HMPREF0946_01137.
Subsystem: D-Alanine metabolism

- Acrylamide + H2O -> NH3 + Acrylate in the cytosol. Acrylamidase (EC 3.5.1.4), encoded by vei:Veis_0353 or lagg:B0E33_10030.
- Acrylate + Acetyl-CoA <-> Acetate + Acrylyl-CoA in the cytosol. rxn03799 (EC 2.8.3.12), encoded by fus:HMPREF0409_01248 or fus:HMPREF0409_01247.
Subsystem: Styrene degradation

- Propanal + NAD + CoA <-> Propionyl-CoA + NADH + H+ in the cytosol. Propanal:Nad+ Oxidoreductase (Coa-Acylating) (EC 1.2.1.-, 1.2.1.87), encoded by fne:FSDG_02008.
Subsystem: Xylene degradation

- 3-Oxostearoyl-CoA + NADPH + H+ <-> 3-Hydroxystearoyl-CoA + NADP in the cytosol. rxn07573 (EC 1.1.1.-), encoded by cyh:Cyan8802_2434 or tam:Theam_0393 or fus:HMPREF0409_02367.
Subsystem: Biosynthesis of unsaturated fatty acids

- Lycopene -> gamma-Carotene in the cytosol. Lycopene Beta-Cyclase (EC 5.5.1.19), encoded by ava:Ava_4521.
- Zeaxanthin + 2 UDP-glucose <-> Zeaxanthin diglucoside + 2 UDP in the cytosol. Zeaxanthin Glucosyltransferase (EC 2.4.1.276), encoded by jda:BW727_101970.
Subsystem: Carotenoid biosynthesis

- Selenide + O-Acetyl-L-serine <-> Selenocysteine + Acetate in the cytosol. O3-Acetyl-L-serine acetate-lyase (adding hydrogen sulfide) (EC 2.5.1.47), encoded by fus:HMPREF0409_00920 or fnc:HMPREF0946_00515 or fus:HMPREF0409_02231.
Subsystem: superpathway of seleno-compound metabolism

- Aminofructose 6-phosphate + ribose-5-phosphate <-> Iminoerythrose 4-phosphate + Sedoheptulose7-phosphate in the cytosol. 1-deoxy-1-imino-D-erythrose 4-phosphate synthase (EC 2.2.1.1), encoded by fus:HMPREF0409_01205 or fus:HMPREF0409_01204.
Subsystem: Biosynthesis of ansamycins

- Estrone 3-sulfate + H2O -> Estrone + Sulfate + H+ in the cytosol. Estrone 3-sulfate sulfohydrolase (EC 3.1.6.1, 3.1.6.2), encoded by vir:X953_15095.
Subsystem: Steroid hormone biosynthesis

- Perillyl alcohol + NAD <-> Perillaldehyde + NADH + H+ in the cytosol. Perillyl-alcohol:NAD+ oxidoreductase (EC 1.1.1.144), encoded by ag:AAC25032.
- H2O + NAD + Perillaldehyde <-> Perillic acid + NADH + 2 H+ in the cytosol. Aldehyde:NAD+ oxidoreductase (EC 1.2.1.3), encoded by fus:HMPREF0409_00162.
Subsystem: Limonene and pinene degradation

- L-3-Cyanoalanine + L-Glutamate <-> gamma-Glutamyl-beta-cyanoalanine + H2O in the cytosol. (5-Glutamyl)-peptide:amino-acid 5-glutamyltransferase (EC 2.3.2.2), encoded by fnu:FN0941 or hpaz:K756_11830 or fnt:HMPREF0405_00895.
Subsystem: Cyanoamino acid metabolism

- D-Ribulose5-phosphate <-> D-Arabinose5-phosphate in the cytosol. D-Arabinose-5-Phosphate Aldose-Ketose-Isomerase (EC 5.3.1.13), encoded by fus:HMPREF0409_00610.
Subsystem: superpathway of (Kdo)2-lipid A biosynthesis

- 3-Hydroxy-3-(4-methylpent-3-en-1-yl)glutaryl-CoA <-> 7-Methyl-3-oxo-6-octenoyl-CoA + Acetate in the cytosol. 3-Hydroxy-3-(4-Methylpent-3-En-1-Yl)Glutaryl-Coa Acetate-Lyase (7-Methyl-3-Oxooct-6-Enoyl-Coa-Forming) (EC 4.1.3.26, 4.1.3.4), encoded by bprs:CK3_33760.
Subsystem: Geraniol degradation

- HMG-CoA -> Acetoacetate + Acetyl-CoA in the cytosol. Hydroxymethylglutaryl Coenzyme A Lyase (EC 4.1.3.4), encoded by bprs:CK3_33760.
Subsystem: Synthesis and degradation of ketone bodies

- CMP-KDO + kdo2-lipid iva <-> Kdo3-lipid IVA + CMP + H+ in the cytosol. Cmp-3-Deoxy-D-Manno-Oct-2-Ulosonate:(Kdo)2-Lipid Iva 3-Deoxy-D-Manno-Oct-2-Ulosonate Transferase [(2->8) Glycosidic Bond-Forming] (EC 2.4.99.14), encoded by hor:Hore_18890 or aace:A0U92_05830 or hhl:Halha_2401.
Subsystem: Kdo transfer to lipid IVA III (Chlamydia)

- Dephospho-CoA + ATP <-> 2'-(5''-triphosphoribosyl)-3'-dephospho-CoA + Adenine in the cytosol. Atp:3'-Dephospho-Coa 5-Triphosphoribosyltransferase (EC 2.4.2.52, 2.7.8.25), encoded by cso:CLS_26930 or auh:AWM75_07060 or fne:FSDG_01366.
Subsystem: citrate lyase activation

- Glycerone + Phosphoenolpyruvate -> Pyruvate + Glycerone-phosphate in the cytosol. Phosphoenolpyruvate:glycerone phosphotransferase (EC 2.7.1.121), encoded by fus:HMPREF0409_01364 or fus:HMPREF0409_01363 or serm:CLM71_17180 or aja:AJAP_06325 or fnt:HMPREF0405_01389 or cug:C1N91_08300.
Subsystem: glycerol degradation V

- Cephalosporin C + H2O <-> Deacetylcephalosporin C + Acetate + H+ in the cytosol. Cephalosporin-C acetylhdrolase (EC 3.1.1.41), encoded by bae:BATR1942_20230.
Subsystem: Penicillin and cephalosporin biosynthesis

- Ciliatine + Pyruvate <-> Phosphonoacetaldehyde + L-Alanine in the cytosol. (2-Aminoethyl)phosphonate:pyruvate aminotransferase (EC 2.6.1.37), encoded by tum:CBW65_12685.
Subsystem: Phosphonate and phosphinate metabolism

- GDP-mannose + Dolichyl phosphate + H+ <-> Dolichyl phosphate D-mannose + GDP in the cytosol. GDPmannose:dolichyl-phosphate O-beta-D-mannosyltransferase (EC 2.4.1.83), encoded by pprt:ET464_05240 or fnu:FN1094.
Subsystem: N-Glycan biosynthesis

- 5-Hydroxyferuloyl-CoA + S-Adenosyl-L-methionine <-> Sinapoyl-CoA + S-Adenosyl-homocysteine + H+ in the cytosol. S-Adenosyl-L-Methionine:Caffeoyl-Coa 3-O-Methyltransferase (EC 2.1.1.104), encoded by fnu:FN0314.
Subsystem: Phenylpropanoid biosynthesis

- Glu-tRNA(Gln) + H2O + ATP + L-Glutamine <-> Gln-tRNA(Gln) + ADP + Phosphate + L-Glutamate + H+ in the cytosol. Glu-Trna(Gln):L-Glutamine Amido-Ligase(Adp-Forming) (EC 6.3.5.7), encoded by fne:FSDG_00364 or ere:EUBREC_1168 or fus:HMPREF0409_00826 or fne:FSDG_00365.
- Asn-tRNA(Asn) + ADP + Phosphate + L-Glutamate + 2 H+ <-> Asp-tRNA(Asn) + H2O + ATP + L-Glutamine in the cytosol. Asp-tRNA(Asn):L-glutamine amido-ligase (ADP-forming) (EC 6.3.5.6), encoded by fne:FSDG_00364 or ere:EUBREC_1168 or fus:HMPREF0409_00826 or fne:FSDG_00365.
Subsystem: Aminoacyl-tRNA biosynthesis

- L-threo-3-Methylaspartate <-> L-Glutamate in the cytosol. L-threo-3-Methylaspartate carboxy-aminomethylmutase (EC 5.4.99.1), encoded by fus:HMPREF0409_01381 or fus:HMPREF0409_01383.
Subsystem: C5-Branched dibasic acid metabolism

- NAD + FMNH2 <-> NADH + FMN + H+ in the cytosol. FMNH2:NAD+ oxidoreductase (EC 1.5.1.-, 1.5.1.29, 1.5.1.39), encoded by ceu:A7L45_20090.
- NADPH + FMN + H+ <-> NADP + FMNH2 in the cytosol. FMN reductase (EC 1.5.1.-, 1.5.1.29, 1.5.1.38), encoded by ceu:A7L45_20090 or spoa:EQM13_06380.
Subsystem: Butirosin and neomycin biosynthesis

- Chloral hydrate + NADH + H+ <-> Trichloroethanol + H2O + NAD in the cytosol. Trichloroethanol:NAD+ oxidoreductase (EC 1.1.1.1), encoded by thl:TEH_10190.
Subsystem: Metabolism of xenobiotics by cytochrome P450

- (2-Naphthyl)methanol + NAD <-> 2-Naphthaldehyde + NADH + H+ in the cytosol. Alcohol:Nad+ Oxidoreductase (EC 1.1.1.1), encoded by thl:TEH_10190.
- 1-Naphthalenemethanol + NAD <-> 1-Naphthaldehyde + NADH + H+ in the cytosol. 1-Hydroxymethylnaphthalene:Nad+ Oxidoreductase (EC 1.1.1.1), encoded by thl:TEH_10190.
Subsystem: Naphthalene degradation

- Retinol + NAD <-> Retinal + NADH + H+ in the cytosol. Retinol Dehydrogenase (EC 1.1.1.1, 1.1.1.105), encoded by thl:TEH_10190.
Subsystem: Retinol metabolism

- 15(S)-HPETE + 2 GSH -> 15(S)-HETE + H2O + Oxidized glutathione in the cytosol. Glutathione: 15-HPETE oxidoreductase (EC 1.11.1.9), encoded by fne:FSDG_01818 or pfae:AJGP001_16555.
- 5(S)-HPETE + 2 GSH -> 5-HETE + H2O + Oxidized glutathione in the cytosol. Glutathione: 5-HPETE oxidoreductase (EC 1.11.1.9), encoded by fne:FSDG_01818 or pfae:AJGP001_16555.
Subsystem: Arachidonic acid metabolism

- Molybdate + 5'-O-{[({[(5aR,8R,9aR)-2-amino-4-oxo-6-sulfanyl-7-sulfido-3,5,5a,8,9a,10-hexahydro-4H-pyrano[3,2-g]pteridin-8-yl]methoxy}phosphinato)oxy]phosphinato}adenosine + H+ <-> Mo-molybdopterin + H2O + AMP in the cytosol. Adenylyl-Molybdopterin:Molybdate Molybdate Transferase (Amp-Forming) (EC 2.10.1.1), encoded by iva:Isova_2221 or aai:AARI_04680.
Subsystem: molybdenum cofactor biosynthesis

- Acetyl-CoA + Butyryl-CoA <-> 3-Oxohexanoyl-CoA + CoA in the cytosol. Acetyl-Coa C-Acyltransferase, Putative / 3-Ketoacyl-Coa Thiolase, Putative (EC 2.3.1.16, 2.3.1.9), encoded by fus:HMPREF0409_02366.
Subsystem: Fatty acid elongation

- Cholesterol + NAD <-> Cholestenone + NADH + H+ in the cytosol. Cholesterol:Nad+ 3-Oxidoreductase (EC 1.1.1.145, 5.3.3.1), encoded by kbs:EPA93_33540.
Subsystem: Steroid degradation

- 3-Hydroxybutanoyl-CoA + NADP <-> NADPH + H+ + Acetoacetyl-CoA in the cytosol. (S)-3-Hydroxybutanoyl-CoA:NADP+ oxidoreductase (EC 1.1.1.157, 1.1.1.36), encoded by fus:HMPREF0409_00745.
Subsystem: acetyl-CoA fermentation to butanoate II

- N-Cyclohexylformamide + H+ <-> Cyclohexyl isocyanide + H2O in the cytosol. N-cyclohexylformamide hydro-lyase (EC 4.2.1.103), encoded by aalg:AREALGSMS7_03657 or lpak:GDS87_02230.
Subsystem: Caprolactam degradation

- H2O + Trehalose 6-phosphate <-> beta-D-Glucose + beta-D-Glucose 6-phosphate in the cytosol. R06113 (EC 3.2.1.122, 3.2.1.93), encoded by elp:P12B_c3817.
Subsystem: trehalose degradation I (low osmolarity)

- dTDP-3-oxo-4,6-dideoxy-D-glucose + L-Glutamate <-> dTDP-3-amino-3,4,6-trideoxy-D-glucose + 2-Oxoglutarate in the cytosol. Dtdp-3-Amino-3,4,6-Trideoxy-D-Glucose:2-Oxoglutarate Aminotransferase (EC 2.6.1.-), encoded by sen:SACE_0734.
Subsystem: Polyketide sugar unit biosynthesis

- 2 Fe2+ [extracellular] -> 2 Fe2+ [cytosol]. RXN-9458.ce, no gene assigned.
Subsystem: iron reduction and absorption

- Acetyl-CoA + H+ + Tetrahydrofolate -> CoA + CO + 5-Methyltetrahydrofolate in the cytosol. rxn40099_c, no gene assigned.
Subsystem: Carbon fixation pathways in prokaryotes

- 2 H2O + Acetyl-CoA -> CoA + Glyoxalate + 5 H+ in the cytosol. RXN-2802, no gene assigned.
Subsystem: formaldehyde assimilation I (serine pathway)